A KEGG organism pathway
Organism: Serratia sp. MYb239 (Prokaryotes > Bacteria > Enterobacteria > Serratia)
Projected from a reference pathway through KEGG orthologs, so not all of it need apply to this organism.

Reaction sequence 1
1. beta-D-Glucose 6-phosphate => D-Glucono-1,5-lactone 6-phosphate. beta-D-Glucose 6-phosphate + NADP+ <=> D-Glucono-1,5-lactone 6-phosphate + NADPH + H+ (R02736, EC 1.1.1.363, 1.1.1.49). Catalysed by glucose-6-phosphate 1-dehydrogenase: zwf (CLM71_13035). Alternatively: beta-D-Glucose 6-phosphate + NAD+ <=> D-Glucono-1,5-lactone 6-phosphate + NADH + H+ (R10907, EC 1.1.1.363). Catalysed by glucose-6-phosphate 1-dehydrogenase: zwf.
2. D-Glucono-1,5-lactone 6-phosphate => 6-Phospho-D-gluconate. D-Glucono-1,5-lactone 6-phosphate + H2O <=> 6-Phospho-D-gluconate (R02035, EC 3.1.1.31). Catalysed by 6-phosphogluconolactonase: CLM71_05975, CLM71_21155.
3. 6-Phospho-D-gluconate => D-Ribulose 5-phosphate. 6-Phospho-D-gluconate + NADP+ <=> D-Ribulose 5-phosphate + CO2 + NADPH + H+ (R01528, EC 1.1.1.44). Catalysed by 6-phosphogluconate dehydrogenase: CLM71_07410. Alternatively: 6-Phospho-D-gluconate + NAD+ <=> D-Ribulose 5-phosphate + CO2 + NADH + H+ (R10221, EC 1.1.1.343). Catalysed by 6-phosphogluconate dehydrogenase: CLM71_07410.
4. D-Ribulose 5-phosphate <=> D-Xylulose 5-phosphate (R01529, EC 5.1.3.1). Catalysed by ribulose-phosphate 3-epimerase: CLM71_22230.
5. From the product of step 3: D-Ribulose 5-phosphate <=> D-Ribose 5-phosphate. D-Ribose 5-phosphate <=> D-Ribulose 5-phosphate (R01056, EC 5.3.1.6). Catalysed by ribose 5-phosphate isomerase A: CLM71_19145; ribose 5-phosphate isomerase B: rpiB (CLM71_17205).
6. D-Ribose 5-phosphate + D-Xylulose 5-phosphate <=> Sedoheptulose 7-phosphate + D-Glyceraldehyde 3-phosphate. Sedoheptulose 7-phosphate + D-Glyceraldehyde 3-phosphate <=> D-Ribose 5-phosphate + D-Xylulose 5-phosphate (R01641, EC 2.2.1.1). Catalysed by transketolase: CLM71_19865, CLM71_19870, tkt (CLM71_17215), CLM71_12135, CLM71_12140, CLM71_16435, CLM71_16440, tkt (CLM71_19190).
7. Sedoheptulose 7-phosphate + D-Glyceraldehyde 3-phosphate <=> D-Erythrose 4-phosphate + D-Fructose 6-phosphate (R08575, EC 2.2.1.2). Catalysed by transaldolase: tal (CLM71_03105), tal (CLM71_17210).
8. D-Erythrose 4-phosphate + D-Xylulose 5-phosphate <=> D-Fructose 6-phosphate + D-Glyceraldehyde 3-phosphate. D-Fructose 6-phosphate + D-Glyceraldehyde 3-phosphate <=> D-Erythrose 4-phosphate + D-Xylulose 5-phosphate (R01067, EC 2.2.1.1). Catalysed by transketolase: CLM71_19865, CLM71_19870, tkt, CLM71_12135, CLM71_12140, CLM71_16435, CLM71_16440.
9. D-Fructose 6-phosphate <=> alpha-D-Glucose 6-phosphate. alpha-D-Glucose 6-phosphate <=> D-Fructose 6-phosphate (R13199, EC 5.3.1.9). Catalysed by glucose-6-phosphate isomerase: CLM71_21640.
10. alpha-D-Glucose 6-phosphate <=> beta-D-Glucose 6-phosphate (R02739, EC 5.3.1.9). Catalysed by glucose-6-phosphate isomerase: CLM71_21640.

Reaction sequence 2
1. beta-D-Glucose 6-phosphate => D-Glucono-1,5-lactone 6-phosphate. Reaction R02736 (zwf), as in step 1 of reaction sequence 1.
2. D-Glucono-1,5-lactone 6-phosphate => 6-Phospho-D-gluconate. Reaction R02035 (CLM71_05975, CLM71_21155), as in step 2 of reaction sequence 1.
3. 6-Phospho-D-gluconate => 2-Dehydro-3-deoxy-6-phospho-D-gluconate. 6-Phospho-D-gluconate <=> 2-Dehydro-3-deoxy-6-phospho-D-gluconate + H2O (R02036, EC 4.2.1.12). Catalysed by phosphogluconate dehydratase: CLM71_21690.
4. 2-Dehydro-3-deoxy-6-phospho-D-gluconate <=> D-Glyceraldehyde 3-phosphate + Pyruvate (R05605, EC 4.1.2.14). Catalysed by 2-dehydro-3-deoxyphosphogluconate aldolase / (4S)-4-hydroxy-2-oxoglutarate aldolase: CLM71_13030, CLM71_21695.

Reaction sequence 3 (genes listed for only part of it)
1. D-Ribulose 5-phosphate + Formaldehyde <=> D-arabino-Hex-3-ulose 6-phosphate. Reaction R05338. No gene is listed for this step.
2. D-arabino-Hex-3-ulose 6-phosphate <=> D-Fructose 6-phosphate. Reaction R05339. No gene is listed for this step.
3. D-Fructose 6-phosphate => D-Fructose 1,6-bisphosphate. ATP + D-Fructose 6-phosphate <=> ADP + D-Fructose 1,6-bisphosphate (R00756, EC 2.7.1.11). Catalysed by 6-phosphofructokinase 1: pfkA (CLM71_23050), CLM71_12370.
4. D-Fructose 1,6-bisphosphate <=> D-Glyceraldehyde 3-phosphate. D-Fructose 1,6-bisphosphate <=> Glycerone phosphate + D-Glyceraldehyde 3-phosphate (R01068, EC 4.1.2.13). Catalysed by fructose-bisphosphate aldolase, class II: CLM71_19170, CLM71_12385; fructose-bisphosphate aldolase, class I: CLM71_17520.

Further reactions
* D-Ribose 5-phosphate <=> 5-Phospho-alpha-D-ribose 1-diphosphate. ATP + D-Ribose 5-phosphate <=> AMP + 5-Phospho-alpha-D-ribose 1-diphosphate (R01049, EC 2.7.6.1). Catalysed by ribose-phosphate pyrophosphokinase: CLM71_13300, CLM71_22055.
* 2-Dehydro-3-deoxy-D-gluconate => 2-Dehydro-3-deoxy-6-phospho-D-gluconate. ATP + 2-Dehydro-3-deoxy-D-gluconate <=> ADP + 2-Dehydro-3-deoxy-6-phospho-D-gluconate (R01541, EC 2.7.1.45). Catalysed by 2-dehydro-3-deoxygluconokinase: CLM71_00110, CLM71_22745.
* D-Fructose 1,6-bisphosphate => D-Fructose 6-phosphate. D-Fructose 1,6-bisphosphate + H2O <=> D-Fructose 6-phosphate + Orthophosphate (R00762, EC 3.1.3.11). Catalysed by fructose-1,6-bisphosphatase II: glpX (CLM71_23015); fructose-1,6-bisphosphatase I: CLM71_01900.
* alpha-D-Glucose 6-phosphate <=> beta-D-Fructose 6-phosphate (R02740, EC 5.3.1.9). Catalysed by glucose-6-phosphate isomerase: CLM71_21640.
* D-Gluconic acid => 6-Phospho-D-gluconate. ATP + D-Gluconic acid <=> ADP + 6-Phospho-D-gluconate (R01737, EC 2.7.1.12). Catalysed by gluconokinase: CLM71_21680, CLM71_22455.
* D-Gluconic acid <=> 2-Keto-D-gluconic acid. D-Gluconic acid + NADP+ <=> 2-Keto-D-gluconic acid + NADPH + H+ (R01739, EC 1.1.1.215). Catalysed by glyoxylate/hydroxypyruvate/2-ketogluconate reductase: CLM71_00100.
* D-Gluconic acid => 2-Keto-D-gluconic acid. D-Gluconic acid + FAD <=> 2-Keto-D-gluconic acid + FADH2 (R01741, EC 1.1.99.3). Catalysed by gluconate 2-dehydrogenase alpha chain: CLM71_06750, CLM71_21495, CLM71_09735; gluconate 2-dehydrogenase gamma chain: CLM71_06745, CLM71_21490, CLM71_09730.
* D-Glucose => D-Glucono-1,5-lactone. D-Glucose + Quinone <=> D-Glucono-1,5-lactone + Hydroquinone (R00305, EC 1.1.5.9). Catalysed by glucose dehydrogenase: CLM71_09485.
* D-Ribose <=> D-Ribose 5-phosphate. ATP + D-Ribose <=> ADP + D-Ribose 5-phosphate (R01051, EC 2.7.1.15). Catalysed by ribokinase: CLM71_23510.
* alpha-D-Ribose 1-phosphate <=> D-Ribose 5-phosphate (R01057, EC 5.4.2.2, 5.4.2.7). Catalysed by phosphoglucomutase: CLM71_05645; phosphopentomutase: deoB (CLM71_02975).
* 2-Deoxy-D-ribose 1-phosphate <=> 2-Deoxy-D-ribose 5-phosphate (R02749, EC 5.4.2.7). Catalysed by phosphopentomutase: deoB.
* 2-Deoxy-D-ribose 5-phosphate <=> D-Glyceraldehyde 3-phosphate. 2-Deoxy-D-ribose 5-phosphate <=> D-Glyceraldehyde 3-phosphate + Acetaldehyde (R01066, EC 4.1.2.4). Catalysed by deoxyribose-phosphate aldolase: CLM71_02965, CLM71_07535.
* Deoxyribose <=> 2-Deoxy-D-ribose 5-phosphate. 2-Deoxy-D-ribose 5-phosphate + ADP <=> Deoxyribose + ATP (R02750, EC 2.7.1.15). Catalysed by ribokinase: CLM71_23510.
* D-Glucose => D-Glucono-1,5-lactone. D-Glucose + Ubiquinone <=> D-Glucono-1,5-lactone + Ubiquinol (R06620, EC 1.1.5.2). Catalysed by quinoprotein glucose dehydrogenase: CLM71_11780.
* D-Ribose 1,5-bisphosphate => 5-Phospho-alpha-D-ribose 1-diphosphate. D-Ribose 1,5-bisphosphate + ATP <=> 5-Phospho-alpha-D-ribose 1-diphosphate + ADP (R06836, EC 2.7.4.23). Catalysed by ribose 1,5-bisphosphokinase: CLM71_02195.

Compounds on the reference map, across all species
Pyruvate; D-Glucose; D-Fructose 6-phosphate; D-Ribose 5-phosphate; D-Glyceraldehyde 3-phosphate; 5-Phospho-alpha-D-ribose 1-diphosphate; D-Ribose; 3-Phospho-D-glycerate; D-Glucono-1,5-lactone; D-Ribulose 5-phosphate; 2-Dehydro-3-deoxy-D-gluconate; beta-D-Glucose; D-Xylulose 5-phosphate; D-Gluconic acid; D-Glycerate; D-Erythrose 4-phosphate; 6-Phospho-D-gluconate; D-Fructose 1,6-bisphosphate; D-Glyceraldehyde; alpha-D-Ribose 1-phosphate; 2-Phospho-D-glycerate; alpha-D-Glucose 6-phosphate; 2-Deoxy-D-ribose 1-phosphate; 2-Deoxy-D-ribose 5-phosphate; D-Ribose 1,5-bisphosphate; beta-D-Glucose 6-phosphate; D-Ribulose 1,5-bisphosphate; 6-Phospho-2-dehydro-D-gluconate; D-Glucono-1,5-lactone 6-phosphate; Deoxyribose; Sedoheptulose; 2-Amino-2-deoxy-D-gluconate; 2-Dehydro-3-deoxy-6-phospho-D-gluconate; Sedoheptulose 7-phosphate; D-arabino-Hex-3-ulose 6-phosphate; 2-Keto-D-gluconic acid; D-Glucosaminate-6-phosphate

This pathway is Pentose phosphate pathway - Serratia sp. MYb239.
KEGG pathway serm00030
Class: Metabolism > Carbohydrate metabolism

The pentose phosphate pathway is a process of glucose turnover that produces NADPH as reducing equivalents and pentoses as essential parts of nucleotides. There are two different phases in the pathway. One is irreversible oxidative phase in which glucose-6P is converted to ribulose-5P by oxidative decarboxylation, and NADPH is generated. The other is reversible non-oxidative phase in which phosphorylated sugars are interconverted to generate xylulose-5P, ribulose-5P, and ribose-5P. Phosphoribosyl pyrophosphate (PRPP) formed from ribose-5P is an activated compound used in the biosynthesis of histidine and purine/pyrimidine nucleotides. This pathway map also shows the Entner-Doudoroff pathway where 6-P-gluconate is dehydrated and then cleaved into pyruvate and glyceraldehyde-3P.

Modules complete in this genome
* Glucuronate degradation, glucuronate => pyruvate + glyceraldehyde-3P (M00061)
* Pentose phosphate pathway (Pentose phosphate cycle) (M00004)
* PRPP biosynthesis, ribose-5P => PRPP (M00005)
* Pentose phosphate pathway, oxidative phase, glucose-6P => ribulose-5P (M00006)
* Pentose phosphate pathway, non-oxidative phase, fructose-6P => ribose-5P (M00007)
* Entner-Doudoroff pathway, glucose-6P => glyceraldehyde-3P + pyruvate (M00008)

Related pathways
* Glycolysis / Gluconeogenesis; Pentose and glucuronate interconversions; Galactose metabolism; Purine metabolism; Pyrimidine metabolism; Histidine metabolism; Glyoxylate and dicarboxylate metabolism; Vitamin B6 metabolism
